1395589.3 (emmamglass/PATHGENN): Steroid biosynthesis
Organism: Leptospira interrogans serovar Linhai str. 56609
4 reactions and 3 genes.
The model file names no subsystems; reactions are grouped by the subsystem or pathway that their identifiers have in BiGG, VMH, KEGG or MetaCyc, so a group may be only a fragment of its pathway.
Identifiers like hch:HCH_01597 are KEGG genes, often of other species, which seem to stand in for this genome's matching genes.

- Episterol + NADP <=> 5-Dehydroepisterol + NADPH + H+ in the cytosol. 5alpha-cholest-7-en-3beta-ol, NAD(P)H:oxygen 5-oxidoreductase (EC 1.14.21.6), encoded by hch:HCH_01597 or labr:CHH27_17525 or lst:LSS_15791.
- Episterol <=> 2 H+ + 5-Dehydroepisterol in the cytosol. R07491 (EC 1.14.21.6, 1.3.3.-), encoded by hch:HCH_01597 or labr:CHH27_17525 or lst:LSS_15791.
- delta7-Avenasterol <=> 5-Dehydroavenasterol + 2 H+ in the cytosol. rxn07317 (EC 1.14.21.6), encoded by hch:HCH_01597 or labr:CHH27_17525 or lst:LSS_15791.
- O2 + Lathosterol + NADPH + H+ => Provitamin D3 + 2 H2O + NADP in the cytosol. Delta7-Sterol-C5(6)-Desaturase (EC 1.14.21.6), encoded by hch:HCH_01597 or labr:CHH27_17525 or lst:LSS_15791.

Genes: hch:HCH_01597, labr:CHH27_17525, lst:LSS_15791